One subsystem of 116085.174 (emmamglass/ProbioticsAndWomensHealth), a genome-scale metabolic model of Pseudocoprococcus catus: 16 reactions and 12 genes.
The model file names no subsystems; reactions are grouped by the subsystem or pathway that their identifiers have in BiGG, VMH, KEGG or MetaCyc, so a group may be only a fragment of its pathway.
Gene identifiers with a prefix, such as cct:CC1_20240, appear to be sequence matches in KEGG and can belong to other species.

- D-Citramalate <-> H2O + Citraconate in the cytosol. (R)-2-Methylmalate Hydro-Lyase (EC 4.2.1.35), encoded by cct:CC1_20240 or cct:CC1_20250 or cct:CC1_20220 or cct:CC1_20230.
- Citraconate + H2O <-> D-erythro-3-Methylmalate in the cytosol. 2-methylmaleate hydratase, encoded by cct:CC1_20240 or cct:CC1_20250 or cct:CC1_20220 or cct:CC1_20230.
- NAD + D-erythro-3-Methylmalate -> NADH + CO2 + 2-Oxobutyrate in the cytosol. (2R,3S)-3-methylmalate:NAD+ oxidoreductase (EC 1.1.1.85), encoded by cct:CC1_34230.
- Pyruvate + H+ + 2-Oxobutyrate <-> CO2 + 2-Aceto-2-hydroxybutanoate in the cytosol. Acetolactate Synthase (EC 2.2.1.6), encoded by cct:CC1_34190 or cct:CC1_05450 or cct:CC1_05440 or cct:CC1_34250.
- 2-Aceto-2-hydroxybutanoate <-> (R)-3-Hydroxy-3-methyl-2-oxopentanoate in the cytosol. (S)-2-Aceto-2-hydroxybutanoate:NADP+ oxidoreductase (isomerizing) (EC 1.1.1.86, 5.4.99.3), encoded by cct:CC1_34200.
- 2,3-Dihydroxy-3-methylvalerate + NADP <-> NADPH + H+ + (R)-3-Hydroxy-3-methyl-2-oxopentanoate in the cytosol. (R)-2,3-Dihydroxy-3-methylpentanoate:NADP+ oxidoreductase (EC 1.1.1.86), encoded by cct:CC1_34200.
- 3-Isopropylmalate <-> H2O + 2-Isopropylmaleate in the cytosol. Isopropylmalate Isomerase (EC 4.2.1.33), encoded by cct:CC1_20240 or cct:CC1_20250 or cct:CC1_20220 or cct:CC1_20230.
- 2-Isopropylmalate <-> 2-Isopropylmaleate + H2O in the cytosol. Isopropylmalate Isomerase (EC 4.2.1.33), encoded by cct:CC1_20240 or cct:CC1_20250 or cct:CC1_20220 or cct:CC1_20230.
- 2 Pyruvate + H+ -> CO2 + (2S)-2-hydroxy-2-methyl-3-oxobutanoate in the cytosol. (S)-2-acetolactate pyruvate-lyase (carboxylating) (EC 2.2.1.6, 4.1.3.18), encoded by cct:CC1_34190 or cct:CC1_05450 or cct:CC1_05440 or cct:CC1_34250.
- NADPH + H+ + (2S)-2-hydroxy-2-methyl-3-oxobutanoate <-> (2R)-2,3-dihydroxy-3-methylbutanoate + NADP in the cytosol. (R)-2,3-Dihydroxy-3-methylbutanoate:NADP+ oxidoreductase (isomerizing) (EC 1.1.1.86), encoded by cct:CC1_34200.
- (2R)-2,3-dihydroxy-3-methylbutanoate -> H2O + 3-Methyl-2-oxobutanoate in the cytosol. (R)-2,3-Dihydroxy-3-methylbutanoate hydro-lyase (EC 4.2.1.9), encoded by cct:CC1_34240.
- H2O + Acetyl-CoA + 3-Methyl-2-oxobutanoate -> CoA + H+ + 2-Isopropylmalate in the cytosol. 2-Isopropylmalate Synthase (EC 2.3.3.13, 4.1.3.12), encoded by cct:CC1_32490.
- (2S)-2-hydroxy-2-methyl-3-oxobutanoate <-> 2-Oxo-3-hydroxyisovalerate in the cytosol. (S)-2-Acetolactate methylmutase (EC 1.1.1.86, 5.4.99.3), encoded by cct:CC1_34200.
- NADP + 2,3-Dihydroxy-isovalerate <-> NADPH + H+ + 2-Oxo-3-hydroxyisovalerate in the cytosol. (R)-2,3-Dihydroxy-3-methylbutanoate:NADP+ oxidoreductase (EC 1.1.1.86), encoded by cct:CC1_34200.
- NAD + 3-Isopropylmalate <-> 2-isopropyl-3-oxosuccinate + NADH + H+ in the cytosol. (2R,3S)-3-isopropylmalate:NAD+ oxidoreductase (EC 1.1.1.85), encoded by cct:CC1_34230.
- 2,3-Dihydroxy-3-methylvalerate -> H2O + 3MOP in the cytosol. Dihydroxy-Acid Dehydratase (EC 4.2.1.9), encoded by cct:CC1_34240.

Subsystem: Valine, leucine and isoleucine biosynthesis